Pathway: Metabolic pathways - Bibersteinia trehalosi USDA-ARS-USMARC-192 (part 6 of 6)
KEGG pathway bto01100
Organism: Bibersteinia trehalosi USDA-ARS-USMARC-192 (Prokaryotes > Bacteria > other Gammaproteobacteria > Bibersteinia)
Derived from the reference map by orthology, which does not show that the pathway is active here.

## Further reactions
  Maltodextrin <=> Maltose. Maltodextrin + H2O <=> Maltose (R11262, EC 3.2.1.1). Catalysed by alpha-amylase: WQG_5280.
  Maltose <=> D-Glucose. Amylose + n D-Glucose <=> n Maltose (R05196, EC 2.4.1.25). Catalysed by 4-alpha-glucanotransferase: WQG_16720, WQG_5310.
  Tetrahydrobiopterin <=> 7,8-Dihydrobiopterin. Tetrahydrobiopterin + NADP+ <=> 7,8-Dihydrobiopterin + NADPH + H+ (R11765, EC 1.5.1.3). Catalysed by dihydrofolate reductase: WQG_13060.
  N-Acetylneuraminate <=> N-Acetyl-D-mannosamine. N-Acetylneuraminate <=> N-Acetyl-D-mannosamine + Pyruvate (R01811, EC 4.1.3.3). Catalysed by N-acetylneuraminate lyase: WQG_9600.
  L-2,4-Diaminobutanoate <=> 1,3-Diaminopropane. L-2,4-Diaminobutanoate <=> 1,3-Diaminopropane + CO2 (R07650, EC 4.1.1.86). Catalysed by L-2,4-diaminobutyrate decarboxylase: WQG_1970.
  Reduced FMN <=> Prenylated FMNH2. Dimethylallyl phosphate + Reduced FMN <=> Prenylated FMNH2 + Orthophosphate (R11225, EC 2.5.1.129). Catalysed by flavin prenyltransferase: WQG_13420.
  Trimethylamine <=> Trimethylamine N-oxide. Trimethylamine + 2 Ferricytochrome c + H2O <=> Trimethylamine N-oxide + 2 Ferrocytochrome c + 2 H+ (R02560, EC 1.7.2.3). Catalysed by trimethylamine-N-oxide reductase (cytochrome c): WQG_11620, WQG_13010.
  Molybdoenzyme molybdenum cofactor <=> Guanylyl molybdenum cofactor. Molybdoenzyme molybdenum cofactor + GTP <=> Guanylyl molybdenum cofactor + Diphosphate (R11581, EC 2.7.7.77). Catalysed by molybdopterin-guanine dinucleotide biosynthesis protein: WQG_2890.
  5-Oxoproline <=> L-Glutamate. ATP + 5-Oxoproline + 2 H2O <=> ADP + Orthophosphate + L-Glutamate (R00251, EC 3.5.2.9). Catalysed by 5-oxoprolinase (ATP-hydrolysing) subunit A: WQG_15890; 5-oxoprolinase (ATP-hydrolysing) subunit B: WQG_15910; 5-oxoprolinase (ATP-hydrolysing) subunit C: WQG_15900.
  Propanoate <=> Propanoyl phosphate. ATP + Propanoate <=> ADP + Propanoyl phosphate (R01353, EC 2.7.2.1). Catalysed by acetate kinase: WQG_11190.
  D-Tagatose 6-phosphate <=> D-Tagatose 1,6-bisphosphate. D-Tagatose 6-phosphate + ATP <=> D-Tagatose 1,6-bisphosphate + ADP (R03236, EC 2.7.1.11). Catalysed by 6-phosphofructokinase 1: WQG_8070.
  D-Tagatose 6-phosphate <=> D-Tagatose 1,6-bisphosphate. CTP + D-Tagatose 6-phosphate <=> CDP + D-Tagatose 1,6-bisphosphate (R03237, EC 2.7.1.11). Catalysed by 6-phosphofructokinase 1: WQG_8070.
  D-Tagatose 6-phosphate <=> D-Tagatose 1,6-bisphosphate. UTP + D-Tagatose 6-phosphate <=> UDP + D-Tagatose 1,6-bisphosphate (R03238, EC 2.7.1.11). Catalysed by 6-phosphofructokinase 1: WQG_8070.
  D-Tagatose 6-phosphate <=> D-Tagatose 1,6-bisphosphate. ITP + D-Tagatose 6-phosphate <=> IDP + D-Tagatose 1,6-bisphosphate (R03239, EC 2.7.1.11). Catalysed by 6-phosphofructokinase 1: WQG_8070.
  myo-Inositol 4-phosphate <=> myo-Inositol. myo-Inositol 4-phosphate + H2O <=> myo-Inositol + Orthophosphate (R01186, EC 3.1.3.25). Catalysed by myo-inositol-1(or 4)-monophosphatase: WQG_7150.
  3,4-Dihydroxymandelaldehyde <=> 3,4-Dihydroxyphenylethyleneglycol. 3,4-Dihydroxyphenylethyleneglycol + NAD+ <=> 3,4-Dihydroxymandelaldehyde + NADH + H+ (R04880, EC 1.1.1.1). Catalysed by acetaldehyde dehydrogenase / alcohol dehydrogenase: WQG_6060.
  L-Glutamate 5-semialdehyde <=> L-Glutamate. L-Glutamate 5-semialdehyde + NAD+ + H2O <=> L-Glutamate + NADH + H+ (R00245, EC 1.2.1.88). Catalysed by RHH-type transcriptional regulator, proline utilization regulon repressor / proline dehydrogenase / delta 1-pyrroline-5-carboxylate dehydrogenase: WQG_520.
  3'-Phosphoadenylyl sulfate <=> Adenylyl sulfate. 3'-Phosphoadenylyl sulfate + H2O <=> Adenylyl sulfate + Orthophosphate (R00508, EC 3.1.3.7). Catalysed by 3'(2'), 5'-bisphosphate nucleotidase: WQG_5990.
  Raffinose <=> Melibiose. Raffinose + H2O <=> Melibiose + D-Fructose (R02410, EC 3.2.1.26). Catalysed by beta-fructofuranosidase: WQG_19370.
  Stachyose <=> D-Gal alpha 1->6D-Gal alpha 1->6D-Glucose. Stachyose + H2O <=> D-Gal alpha 1->6D-Gal alpha 1->6D-Glucose + D-Fructose (R03635, EC 3.2.1.26). Catalysed by beta-fructofuranosidase: WQG_19370.
  sn-Glycerol 3-phosphate <=> Glycerone phosphate. sn-Glycerol 3-phosphate + NAD+ <=> Glycerone phosphate + NADH + H+ (R00842, EC 1.1.1.94). Catalysed by glycerol-3-phosphate dehydrogenase (NAD(P)+): WQG_5120.
  sn-Glycerol 3-phosphate <=> Glycerone phosphate. sn-Glycerol 3-phosphate + NADP+ <=> Glycerone phosphate + NADPH + H+ (R00844, EC 1.1.1.94). Catalysed by glycerol-3-phosphate dehydrogenase (NAD(P)+): WQG_5120.
  sn-Glycerol 3-phosphate <=> Glycerol. ATP + Glycerol <=> ADP + sn-Glycerol 3-phosphate (R00847, EC 2.7.1.30). Catalysed by glycerol kinase: WQG_17570.
  sn-Glycerol 3-phosphate <=> Glycerone phosphate. sn-Glycerol 3-phosphate + FAD <=> Glycerone phosphate + FADH2 (R00848, EC 1.1.5.3). Catalysed by glycerol-3-phosphate dehydrogenase: WQG_17050; glycerol-3-phosphate dehydrogenase subunit B: WQG_17060; glycerol-3-phosphate dehydrogenase subunit C: WQG_17070.
  sn-Glycerol 3-phosphate <=> 1-Acyl-sn-glycerol 3-phosphate. Acyl phosphate + sn-Glycerol 3-phosphate <=> 1-Acyl-sn-glycerol 3-phosphate + Orthophosphate (R12241, EC 2.3.1.275). Catalysed by acyl phosphate:glycerol-3-phosphate acyltransferase: WQG_2000.
  1,2-Diacyl-sn-glycerol <=> Phosphatidate. ATP + 1,2-Diacyl-sn-glycerol <=> ADP + Phosphatidate (R02240, EC 2.7.1.107). Catalysed by diacylglycerol kinase (ATP): WQG_12510.
  N-Acetyl-D-glucosamine 6-phosphate <=> D-Glucosamine 6-phosphate. N-Acetyl-D-glucosamine 6-phosphate + H2O <=> D-Glucosamine 6-phosphate + Acetate (R02059, EC 3.5.1.25). Catalysed by N-acetylglucosamine-6-phosphate deacetylase: WQG_19870.
  N-Acetyl-D-glucosamine 6-phosphate <=> N-Acetyl-D-mannosamine 6-phosphate (R02087, EC 5.1.3.9). Catalysed by N-acylglucosamine-6-phosphate 2-epimerase: WQG_19070.
  N-Acetyl-D-glucosamine 6-phosphate <=> N-Acetylmuramic acid 6-phosphate. (R)-Lactate + N-Acetyl-D-glucosamine 6-phosphate <=> N-Acetylmuramic acid 6-phosphate + H2O (R08555, EC 4.2.1.126). Catalysed by N-acetylmuramic acid 6-phosphate etherase: WQG_13110.
  CDP-diacylglycerol <=> Phosphatidylglycerophosphate. CDP-diacylglycerol + sn-Glycerol 3-phosphate <=> CMP + Phosphatidylglycerophosphate (R01801, EC 2.7.8.5). Catalysed by CDP-diacylglycerol---glycerol-3-phosphate 3-phosphatidyltransferase: WQG_6860.
  Phosphatidylglycerophosphate <=> Phosphatidylglycerol. Phosphatidylglycerophosphate + H2O <=> Phosphatidylglycerol + Orthophosphate (R02029, EC 3.1.3.27). Catalysed by phosphatidylglycerophosphatase A: WQG_18150; phosphatidylglycerophosphatase B: WQG_14650.
  D-Glucose 6-phosphate <=> D-Fructose 6-phosphate (R00771, EC 5.3.1.9). Catalysed by glucose-6-phosphate isomerase: WQG_17850.
  Cys-Gly <=> Glycine + L-Cysteine. Cys-Gly + H2O <=> L-Cysteine + Glycine (R00899, EC 3.4.11.1, 3.4.11.2, 3.4.11.23, 3.4.13.-). Catalysed by leucyl aminopeptidase: WQG_15940; aminopeptidase N: WQG_5790; dipeptidase D: WQG_8020; PepB aminopeptidase: WQG_16170.
  Glutathione <=> R-S-Glutathione. RX + Glutathione <=> Halide + R-S-Glutathione (R03522, EC 2.5.1.18). Catalysed by glutathione S-transferase: WQG_660.
  R-S-Cysteinylglycine <=> S-Substituted L-cysteine. R-S-Cysteinylglycine + H2O <=> S-Substituted L-cysteine + Glycine (R04951, EC 3.4.11.1, 3.4.11.2, 3.4.11.23, 3.4.13.-). Catalysed by leucyl aminopeptidase: WQG_15940; aminopeptidase N: WQG_5790; dipeptidase D: WQG_8020; PepB aminopeptidase: WQG_16170.
  Glutathione disulfide <=> Glutathione. 2 Glutathione + NADP+ <=> Glutathione disulfide + NADPH + H+ (R00115, EC 1.8.1.7). Catalysed by glutathione reductase (NADPH): WQG_7680.
  Glutathione disulfide <=> Glutathione. 2 Glutathione + ROOH <=> Glutathione disulfide + H2O + ROH (R12578, EC 1.11.1.27). Catalysed by glutathione-dependent peroxiredoxin: WQG_13340.
  Tetrathionate <=> Thiosulfate. Tetrathionate + 2 e- <=> 2 Thiosulfate (R10150). Catalysed by tetrathionate reductase subunit A: WQG_7920; tetrathionate reductase subunit B: WQG_7880; tetrathionate reductase subunit C: WQG_7890.
  L-Asparagine <=> L-Aspartate. ATP + L-Aspartate + Ammonia <=> AMP + Diphosphate + L-Asparagine (R00483, EC 6.3.1.1). Catalysed by aspartate--ammonia ligase: WQG_3360.
  L-Asparagine <=> L-Aspartate. L-Asparagine + H2O <=> L-Aspartate + Ammonia (R00485, EC 3.5.1.1). Catalysed by L-asparaginase: WQG_11390, WQG_20110.
  ITP <=> IMP. ITP + H2O <=> IMP + Diphosphate (R00720, EC 3.6.1.66). Catalysed by XTP/dITP diphosphohydrolase: WQG_8930; nucleoside triphosphate diphosphatase: WQG_12780.
  ITP <=> IDP. ATP + IDP <=> ADP + ITP (R00722, EC 2.7.4.6). Catalysed by nucleoside-diphosphate kinase: WQG_5380.
  Ethanol <=> Acetaldehyde. Ethanol + NADP+ <=> Acetaldehyde + NADPH + H+ (R00746, EC 1.1.1.2). Catalysed by alcohol dehydrogenase (NADP+): WQG_2430.
  Ethanol <=> Acetaldehyde. Ethanol + NAD+ <=> Acetaldehyde + NADH + H+ (R00754, EC 1.1.1.1). Catalysed by acetaldehyde dehydrogenase / alcohol dehydrogenase: WQG_6060.
  D-Ribose <=> D-Ribose 5-phosphate. ATP + D-Ribose <=> ADP + D-Ribose 5-phosphate (R01051, EC 2.7.1.15). Catalysed by ribokinase: WQG_610.
  ADP-ribose <=> D-Ribose 5-phosphate. ADP-ribose + H2O <=> AMP + D-Ribose 5-phosphate (R01054, EC 3.6.1.13, 3.6.1.-). Catalysed by ADP-ribose diphosphatase: WQG_20630; ADP compounds hydrolase: WQG_6010.
  Butanal <=> Butanoyl-CoA. Butanal + CoA + NAD+ <=> Butanoyl-CoA + NADH + H+ (R01172, EC 1.2.1.10). Catalysed by acetaldehyde dehydrogenase / alcohol dehydrogenase: WQG_6060.
  Acyl-[acyl-carrier protein] <=> trans-2,3-Dehydroacyl-[acyl-carrier protein]. Acyl-[acyl-carrier protein] + NADP+ <=> trans-2,3-Dehydroacyl-[acyl-carrier protein] + NADPH + H+ (R01404, EC 1.3.1.10). Catalysed by enoyl-[acyl-carrier protein] reductase I: WQG_10900.
  Deoxycytidine <=> dCMP. dCMP + H2O <=> Deoxycytidine + Orthophosphate (R01664, EC 3.1.3.5, 3.1.3.-). Catalysed by 5'/3'-nucleotidase: WQG_20550; pyrimidine 5'-nucleotidase: WQG_15390; 5'-nucleotidase / UDP-sugar diphosphatase: WQG_12520.
  Butanoic acid <=> Butanoyl-CoA. Butanoyl-CoA + Acetate <=> Butanoic acid + Acetyl-CoA (R01179, EC 2.8.3.8). Catalysed by acetate CoA/acetoacetate CoA-transferase alpha subunit: WQG_8640; acetate CoA/acetoacetate CoA-transferase beta subunit: WQG_8650.
  Pyridoxal <=> Pyridoxamine. Pyridoxamine + H2O + Oxygen <=> Pyridoxal + Ammonia + Hydrogen peroxide (R01710, EC 1.4.3.5). Catalysed by pyridoxamine 5'-phosphate oxidase: WQG_21630.
  Pyridoxal <=> Pyridoxine. Pyridoxine + Oxygen <=> Pyridoxal + Hydrogen peroxide (R01711, EC 1.4.3.5). Catalysed by pyridoxamine 5'-phosphate oxidase: WQG_21630.
  (R)-S-Lactoylglutathione <=> (R)-Lactate. (R)-S-Lactoylglutathione + H2O <=> Glutathione + (R)-Lactate (R01736, EC 3.1.2.6). Catalysed by hydroxyacylglutathione hydrolase: WQG_14630, WQG_6800.
  O-Acetyl-L-homoserine <=> L-Homoserine. Acetyl-CoA + L-Homoserine <=> CoA + O-Acetyl-L-homoserine (R01776, EC 2.3.1.31). Catalysed by homoserine O-acetyltransferase/O-succinyltransferase: WQG_9220.
  O-Acetyl-L-homoserine <=> L-Homocysteine. O-Acetyl-L-homoserine + Thiosulfate + Thioredoxin + H+ <=> L-Homocysteine + Sulfite + Thioredoxin disulfide + Acetate (R02026). Catalysed by cystathionine gamma-synthase: WQG_12590.
  Mannitol <=> D-Mannitol 1-phosphate. D-Mannitol 1-phosphate + H2O <=> Mannitol + Orthophosphate (R02167, EC 3.1.3.22). Catalysed by mannitol-1-/sugar-/sorbitol-6-/2-deoxyglucose-6-phosphatase: WQG_7770.
  D-Mannitol 1-phosphate <=> D-Fructose 6-phosphate. D-Mannitol 1-phosphate + NAD+ <=> D-Fructose 6-phosphate + NADH + H+ (R00758, EC 1.1.1.17). Catalysed by mannitol-1-phosphate 5-dehydrogenase: WQG_2870.
  Nicotinamide-beta-riboside <=> Nicotinamide. Nicotinamide-beta-riboside + Orthophosphate <=> Nicotinamide + alpha-D-Ribose 1-phosphate (R02294, EC 2.4.2.1). Catalysed by purine-nucleoside phosphorylase: WQG_19040.
  Nicotinamide-beta-riboside <=> Nicotinamide D-ribonucleotide. Nicotinamide D-ribonucleotide + H2O <=> Nicotinamide-beta-riboside + Orthophosphate (R02323, EC 3.1.3.5). Catalysed by 5'/3'-nucleotidase: WQG_20550; 5'-nucleotidase / UDP-sugar diphosphatase: WQG_12520.
  Nicotinamide D-ribonucleotide <=> NAD+. NAD+ + H2O <=> AMP + Nicotinamide D-ribonucleotide (R00103, EC 3.6.1.9). Catalysed by nucleoside triphosphate diphosphatase: WQG_12780.
  Nicotinamide D-ribonucleotide <=> NAD+. ATP + Nicotinamide D-ribonucleotide <=> Diphosphate + NAD+ (R00137, EC 2.7.7.1). Catalysed by HTH-type transcriptional regulator, transcriptional repressor of NAD biosynthesis genes: WQG_20420.
  Nicotinamide D-ribonucleotide <=> Nicotinamide. Nicotinamide D-ribonucleotide + Diphosphate <=> Nicotinamide + 5-Phospho-alpha-D-ribose 1-diphosphate (R01271, EC 2.4.2.12). Catalysed by nicotinamide phosphoribosyltransferase: WQG_10840.
  Nicotinamide-beta-riboside <=> Nicotinamide D-ribonucleotide. ATP + Nicotinamide-beta-riboside <=> ADP + Nicotinamide D-ribonucleotide (R02324, EC 2.7.1.22). Catalysed by HTH-type transcriptional regulator, transcriptional repressor of NAD biosynthesis genes: WQG_20420.
  2-Dehydro-3-deoxy-L-rhamnonate <=> (S)-Lactaldehyde. 2-Dehydro-3-deoxy-L-rhamnonate <=> (S)-Lactaldehyde + Pyruvate (R02261, EC 4.1.2.53). Catalysed by 2-dehydro-3-deoxy-L-rhamnonate aldolase: WQG_700.
  Deoxycytidine <=> Deoxyuridine. Deoxycytidine + H2O <=> Deoxyuridine + Ammonia (R02485, EC 3.5.4.5). Catalysed by cytidine deaminase: WQG_2020.
  Deoxyuridine <=> dUMP. ATP + Deoxyuridine <=> ADP + dUMP (R02099, EC 2.7.1.21). Catalysed by thymidine kinase: WQG_12640.
  Deoxyuridine <=> dUMP. dUMP + H2O <=> Deoxyuridine + Orthophosphate (R02102, EC 3.1.3.5, 3.1.3.-). Catalysed by 5'/3'-nucleotidase: WQG_20550; pyrimidine 5'-nucleotidase: WQG_15390; 5'-nucleotidase / UDP-sugar diphosphatase: WQG_12520.
  Deoxyuridine <=> Uracil. Deoxyuridine + Orthophosphate <=> Uracil + 2-Deoxy-D-ribose 1-phosphate (R02484, EC 2.4.2.3, 2.4.2.1). Catalysed by uridine phosphorylase: WQG_21450; purine-nucleoside phosphorylase: WQG_19040.
  (R)-S-Lactoylglutathione <=> Methylglyoxal. (R)-S-Lactoylglutathione <=> Glutathione + Methylglyoxal (R02530, EC 4.4.1.5). Catalysed by lactoylglutathione lyase: WQG_7290.
  Mannitol <=> D-Mannitol 1-phosphate. Protein N(pi)-phospho-L-histidine + Mannitol <=> Protein histidine + D-Mannitol 1-phosphate (R02704, EC 2.7.1.197). Catalysed by mannitol PTS system EIICBA or EIICB component: WQG_2860.
  beta-D-Fructose 6-phosphate <=> alpha-D-Glucose 6-phosphate. alpha-D-Glucose 6-phosphate <=> beta-D-Fructose 6-phosphate (R02740, EC 5.3.1.9). Catalysed by glucose-6-phosphate isomerase: WQG_17850.
  2-Deoxy-D-ribose 5-phosphate <=> D-Glyceraldehyde 3-phosphate. 2-Deoxy-D-ribose 5-phosphate <=> D-Glyceraldehyde 3-phosphate + Acetaldehyde (R01066, EC 4.1.2.4). Catalysed by deoxyribose-phosphate aldolase: WQG_19050.
  2-Deoxy-D-ribose 5-phosphate <=> Deoxyribose. 2-Deoxy-D-ribose 5-phosphate + ADP <=> Deoxyribose + ATP (R02750, EC 2.7.1.15). Catalysed by ribokinase: WQG_610.
  3-Oxoacyl-[acyl-carrier protein] <=> (3R)-3-Hydroxyacyl-[acyl-carrier protein]. (3R)-3-Hydroxyacyl-[acyl-carrier protein] + NADP+ <=> 3-Oxoacyl-[acyl-carrier protein] + NADPH + H+ (R02767, EC 1.1.1.100). Catalysed by 3-oxoacyl-[acyl-carrier protein] reductase: WQG_21990, WQG_3910.
  (3R)-3-Hydroxyacyl-[acyl-carrier protein] <=> trans-2,3-Dehydroacyl-[acyl-carrier protein]. (3R)-3-Hydroxyacyl-[acyl-carrier protein] <=> trans-2,3-Dehydroacyl-[acyl-carrier protein] + H2O (R10208, EC 4.2.1.59). Catalysed by 3-hydroxyacyl-[acyl-carrier protein] dehydratase / trans-2-decenoyl-[acyl-carrier protein] isomerase: WQG_2250; 3-hydroxyacyl-[acyl-carrier-protein] dehydratase: WQG_14550.
  UDP-N-acetylmuramoyl-L-alanine <=> UDP-N-acetylmuramoyl-L-alanyl-D-glutamate. ATP + UDP-N-acetylmuramoyl-L-alanine + D-Glutamate <=> ADP + Orthophosphate + UDP-N-acetylmuramoyl-L-alanyl-D-glutamate (R02783, EC 6.3.2.9). Catalysed by UDP-N-acetylmuramoylalanine--D-glutamate ligase: WQG_5530.
  UDP-N-acetylmuramoyl-L-alanyl-gamma-D-glutamyl-L-lysine <=> UDPMurNAc(oyl-L-Ala-D-gamma-Glu-L-Lys-D-Ala-D-Ala). ATP + UDP-N-acetylmuramoyl-L-alanyl-gamma-D-glutamyl-L-lysine + D-Alanyl-D-alanine <=> ADP + Orthophosphate + UDPMurNAc(oyl-L-Ala-D-gamma-Glu-L-Lys-D-Ala-D-Ala) (R04573, EC 6.3.2.10). Catalysed by UDP-N-acetylmuramoyl-tripeptide--D-alanyl-D-alanine ligase: WQG_5480.
  UDPMurNAc(oyl-L-Ala-D-gamma-Glu-L-Lys-D-Ala-D-Ala) <=> MurAc(oyl-L-Ala-D-gamma-Glu-L-Lys-D-Ala-D-Ala)-diphospho-undecaprenol. UDPMurNAc(oyl-L-Ala-D-gamma-Glu-L-Lys-D-Ala-D-Ala) + di-trans,poly-cis-Undecaprenyl phosphate <=> UMP + MurAc(oyl-L-Ala-D-gamma-Glu-L-Lys-D-Ala-D-Ala)-diphospho-undecaprenol (R05629, EC 2.7.8.13). Catalysed by phospho-N-acetylmuramoyl-pentapeptide-transferase: WQG_5490.
  MurAc(oyl-L-Ala-D-gamma-Glu-L-Lys-D-Ala-D-Ala)-diphospho-undecaprenol <=> Undecaprenyl-diphospho-N-acetylmuramoyl-(N-acetylglucosamine)-L-alanyl-gamma-D-glutamyl-L-lysyl-D-alanyl-D-alanine. MurAc(oyl-L-Ala-D-gamma-Glu-L-Lys-D-Ala-D-Ala)-diphospho-undecaprenol + UDP-N-acetyl-alpha-D-glucosamine <=> Undecaprenyl-diphospho-N-acetylmuramoyl-(N-acetylglucosamine)-L-alanyl-gamma-D-glutamyl-L-lysyl-D-alanyl-D-alanine + UDP (R05662, EC 2.4.1.227). Catalysed by UDP-N-acetylglucosamine--N-acetylmuramyl-(pentapeptide) pyrophosphoryl-undecaprenol N-acetylglucosamine transferase: WQG_5550.
  XTP <=> Xanthosine 5'-phosphate. XTP + H2O <=> Xanthosine 5'-phosphate + Diphosphate (R02720, EC 3.6.1.66). Catalysed by XTP/dITP diphosphohydrolase: WQG_8930.
  Pantetheine <=> Pantetheine 4'-phosphate. ATP + Pantetheine <=> ADP + Pantetheine 4'-phosphate (R02971, EC 2.7.1.33). Catalysed by type I pantothenate kinase: WQG_2710.
  UDP-N-acetylmuramoyl-L-alanine <=> UDP-N-acetylmuramate. ATP + UDP-N-acetylmuramate + L-Alanine <=> ADP + Orthophosphate + UDP-N-acetylmuramoyl-L-alanine (R03193, EC 6.3.2.8). Catalysed by UDP-N-acetylmuramate--alanine ligase: WQG_5560.
  O-Acetyl-L-homoserine <=> L-Cystathionine. O-Acetyl-L-homoserine + L-Cysteine <=> L-Cystathionine + Acetate (R03217, EC 2.5.1.48). Catalysed by cystathionine gamma-synthase: WQG_12590.
  3-Hydroxyphenylacetate <=> 3,4-Dihydroxyphenylacetate. 3-Hydroxyphenylacetate + Oxygen + NADH + H+ <=> 3,4-Dihydroxyphenylacetate + NAD+ + H2O (R03299, EC 1.14.14.9). Catalysed by flavin reductase (NADH): WQG_18690.
  2-Carboxy-2,5-dihydro-5-oxofuran-2-acetate <=> 2-Oxo-2,3-dihydrofuran-5-acetate. 2-Carboxy-2,5-dihydro-5-oxofuran-2-acetate <=> 2-Oxo-2,3-dihydrofuran-5-acetate + CO2 (R03470, EC 4.1.1.44). Catalysed by 4-carboxymuconolactone decarboxylase: WQG_2510.
  2',3'-Cyclic AMP <=> 3'-AMP. 2',3'-Cyclic AMP + H2O <=> 3'-AMP (R03537, EC 3.1.4.16). Catalysed by 2',3'-cyclic-nucleotide 2'-phosphodiesterase / 3'-nucleotidase: WQG_12070, WQG_2950.
  3'-AMP <=> Adenosine. 3'-AMP + H2O <=> Adenosine + Orthophosphate (R01562, EC 3.1.3.6). Catalysed by 2',3'-cyclic-nucleotide 2'-phosphodiesterase / 3'-nucleotidase: WQG_12070, WQG_2950; 5'/3'-nucleotidase: WQG_20550.
  2',3'-Cyclic UMP <=> 3'-UMP. 2',3'-Cyclic UMP + H2O <=> 3'-UMP (R03538, EC 3.1.4.16). Catalysed by 2',3'-cyclic-nucleotide 2'-phosphodiesterase / 3'-nucleotidase: WQG_12070, WQG_2950.
  3'-UMP <=> Uridine. 3'-UMP + H2O <=> Uridine + Orthophosphate (R01877, EC 3.1.3.6). Catalysed by 2',3'-cyclic-nucleotide 2'-phosphodiesterase / 3'-nucleotidase: WQG_12070, WQG_2950; 5'/3'-nucleotidase: WQG_20550.
  Carbamate <=> Carbamoyl phosphate. ATP + Carbamate <=> ADP + Carbamoyl phosphate (R01395, EC 6.3.5.5). Catalysed by carbamoyl-phosphate synthase large subunit: WQG_19560; carbamoyl-phosphate synthase small subunit: WQG_19550.
  Hydrogen selenide <=> Selenophosphoric acid. ATP + Hydrogen selenide + H2O <=> AMP + Selenophosphoric acid + Orthophosphate (R03595, EC 2.7.9.3). Catalysed by selenide, water dikinase: WQG_13630.
  Selenophosphoric acid <=> L-Selenocysteinyl-tRNA(Sec). L-Seryl-tRNA(Sec) + Selenophosphoric acid <=> L-Selenocysteinyl-tRNA(Sec) + Orthophosphate (R08219, EC 2.9.1.1). Catalysed by L-seryl-tRNA(Ser) seleniumtransferase: WQG_21640.
  Glutaminyl-tRNA <=> L-Glutamine. ATP + L-Glutamine + tRNA(Gln) <=> AMP + Diphosphate + Glutaminyl-tRNA (R03652, EC 6.1.1.18). Catalysed by glutaminyl-tRNA synthetase: WQG_12250.
  2',3'-Cyclic CMP <=> 3'-CMP. 2',3'-Cyclic CMP + H2O <=> 3'-CMP (R03929, EC 3.1.4.16). Catalysed by 2',3'-cyclic-nucleotide 2'-phosphodiesterase / 3'-nucleotidase: WQG_12070, WQG_2950.
  3'-CMP <=> Cytidine. 3'-CMP + H2O <=> Cytidine + Orthophosphate (R02370, EC 3.1.3.6). Catalysed by 2',3'-cyclic-nucleotide 2'-phosphodiesterase / 3'-nucleotidase: WQG_12070, WQG_2950; 5'/3'-nucleotidase: WQG_20550.
  3-Hydroxyisovaleryl-CoA <=> 3-Methylcrotonyl-CoA. 3-Hydroxyisovaleryl-CoA <=> 3-Methylcrotonyl-CoA + H2O (R04137, EC 4.2.1.17). Catalysed by 3-hydroxyacyl-CoA dehydrogenase / enoyl-CoA hydratase / 3-hydroxybutyryl-CoA epimerase: WQG_9520.
  (2S,3S)-3-Hydroxy-2-methylbutanoyl-CoA <=> 2-Methylacetoacetyl-CoA. (2S,3S)-3-Hydroxy-2-methylbutanoyl-CoA + NAD+ <=> 2-Methylacetoacetyl-CoA + NADH + H+ (R04203, EC 1.1.1.35). Catalysed by 3-hydroxyacyl-CoA dehydrogenase / enoyl-CoA hydratase / 3-hydroxybutyryl-CoA epimerase: WQG_9520.
  (2S,3S)-3-Hydroxy-2-methylbutanoyl-CoA <=> 2-Methylbut-2-enoyl-CoA. (2S,3S)-3-Hydroxy-2-methylbutanoyl-CoA <=> 2-Methylbut-2-enoyl-CoA + H2O (R04204, EC 4.2.1.17). Catalysed by 3-hydroxyacyl-CoA dehydrogenase / enoyl-CoA hydratase / 3-hydroxybutyryl-CoA epimerase: WQG_9520.
  L-Selenocysteine <=> L-Selenocystathionine. O-Phosphorylhomoserine + L-Selenocysteine <=> L-Selenocystathionine + Orthophosphate (R04944, EC 2.5.1.48). Catalysed by cystathionine gamma-synthase: WQG_12590.
  L-Selenocystathionine <=> Selenohomocysteine. L-Selenocystathionine + H2O <=> Selenohomocysteine + Ammonia + Pyruvate (R04941, EC 4.4.1.13). Catalysed by cysteine-S-conjugate beta-lyase: WQG_13860.
  Selenohomocysteine <=> L-Selenomethionine. Selenohomocysteine + 5-Methyltetrahydropteroyltri-L-glutamate <=> L-Selenomethionine + Tetrahydropteroyltri-L-glutamate (R09365, EC 2.1.1.13, 2.1.1.14). Catalysed by 5-methyltetrahydrofolate--homocysteine methyltransferase: WQG_16390; 5-methyltetrahydropteroyltriglutamate--homocysteine methyltransferase: WQG_11630, WQG_5620.
  L-Selenomethionine <=> Selenomethionyl-tRNA(Met). ATP + L-Selenomethionine + tRNA(Met) <=> AMP + Diphosphate + Selenomethionyl-tRNA(Met) (R04773, EC 6.1.1.10). Catalysed by methionyl-tRNA synthetase: WQG_5390.
  L-Selenocysteine <=> L-Selenocystathionine. O-Succinyl-L-homoserine + L-Selenocysteine <=> L-Selenocystathionine + Succinate (R04946, EC 2.5.1.48). Catalysed by cystathionine gamma-synthase: WQG_12590.
  2',3'-Cyclic GMP <=> Guanosine 3'-phosphate. 2',3'-Cyclic GMP + H2O <=> Guanosine 3'-phosphate (R05135, EC 3.1.4.16). Catalysed by 2',3'-cyclic-nucleotide 2'-phosphodiesterase / 3'-nucleotidase: WQG_12070, WQG_2950.
  Guanosine 3'-phosphate <=> Guanosine. Guanosine 3'-phosphate + H2O <=> Guanosine + Orthophosphate (R02148, EC 3.1.3.6). Catalysed by 2',3'-cyclic-nucleotide 2'-phosphodiesterase / 3'-nucleotidase: WQG_12070, WQG_2950; 5'/3'-nucleotidase: WQG_20550.
  trans-3-Chloroallyl aldehyde <=> trans-3-Chloro-2-propene-1-ol. trans-3-Chloro-2-propene-1-ol + NAD+ <=> trans-3-Chloroallyl aldehyde + NADH + H+ (R05233, EC 1.1.1.1). Catalysed by acetaldehyde dehydrogenase / alcohol dehydrogenase: WQG_6060.
  cis-3-Chloroallyl aldehyde <=> cis-3-Chloro-2-propene-1-ol. cis-3-Chloro-2-propene-1-ol + NAD+ <=> cis-3-Chloroallyl aldehyde + NADH + H+ (R05234, EC 1.1.1.1). Catalysed by acetaldehyde dehydrogenase / alcohol dehydrogenase: WQG_6060.
  D-Sorbitol <=> Sorbitol 6-phosphate. Protein N(pi)-phospho-L-histidine + D-Sorbitol <=> Protein histidine + Sorbitol 6-phosphate (R05820, EC 2.7.1.198). Catalysed by glucitol/sorbitol PTS system EIIA component: WQG_7740; glucitol/sorbitol PTS system EIIB component: WQG_7730; glucitol/sorbitol PTS system EIIC component: WQG_7720.
  Sorbitol 6-phosphate <=> D-Fructose 6-phosphate. Sorbitol 6-phosphate + NAD+ <=> D-Fructose 6-phosphate + NADH + H+ (R07133, EC 1.1.1.140). Catalysed by sorbitol-6-phosphate 2-dehydrogenase: WQG_7750.
  (R)-Lipoate <=> Lipoyl-AMP. ATP + (R)-Lipoate <=> Diphosphate + Lipoyl-AMP (R07770, EC 6.3.1.20). Catalysed by lipoate---protein ligase: WQG_2530.
  FADH2 <=> FAD. FADH2 + NAD+ <=> FAD + NADH + H+ (R09748, EC 1.5.1.36). Catalysed by flavin reductase (NADH): WQG_18690.
  Reduced riboflavin <=> Riboflavin. Reduced riboflavin + NAD+ <=> Riboflavin + NADH + H+ (R09750, EC 1.5.1.36). Catalysed by flavin reductase (NADH): WQG_18690.
  1D-chiro-Inositol <=> 1-Keto-D-chiro-inositol. 1D-chiro-Inositol + NAD+ <=> 1-Keto-D-chiro-inositol + NADH + H+ (R09951, EC 1.1.1.369). Catalysed by myo-inositol 2-dehydrogenase / D-chiro-inositol 1-dehydrogenase: WQG_22450.
  Propan-2-ol <=> Acetone. Propan-2-ol + NAD+ <=> Acetone + NADH + H+ (R10703, EC 1.1.1.-). Catalysed by alcohol dehydrogenase: WQG_10240.
  L-Allothreonine <=> L-2-Amino-3-oxobutanoic acid. L-Allothreonine + NADP+ <=> L-2-Amino-3-oxobutanoic acid + NADPH + H+ (R10851, EC 1.1.1.381). Catalysed by 3-hydroxy acid dehydrogenase / malonic semialdehyde reductase: WQG_8960.
  (S)-2-Aminobutanoate <=> 2-Oxobutanoate. (S)-2-Aminobutanoate + 2-Oxoglutarate <=> 2-Oxobutanoate + L-Glutamate (R10991, EC 2.6.1.42). Catalysed by branched-chain amino acid aminotransferase: WQG_15410.
  (S)-2-Aminobutanoate <=> gamma-L-Glutamyl-L-2-aminobutyrate. ATP + L-Glutamate + (S)-2-Aminobutanoate <=> ADP + Orthophosphate + gamma-L-Glutamyl-L-2-aminobutyrate (R10993, EC 6.3.2.2). Catalysed by glutamate---cysteine ligase: WQG_1500.
  (R)-Lipoate <=> Enzyme N6-(lipoyl)lysine. ATP + (R)-Lipoate + [Lipoyl-carrier protein]-L-lysine <=> Protein N6-(lipoyl)lysine + AMP + Diphosphate (R11143, EC 6.3.1.20). Catalysed by lipoate---protein ligase: WQG_2530.
  H. pylori KDO2-lipid IVA <=> Stearoyl-KDO2-lipid IVA. Octadecanoyl-[acyl-carrier protein] + H. pylori KDO2-lipid IVA <=> Stearoyl-KDO2-lipid IVA + Acyl-carrier protein (R12193, EC 2.3.1.-). Catalysed by Kdo2-lipid IVA lauroyltransferase/acyltransferase: WQG_8920.
  Acyl-[acyl-carrier protein] <=> Acyl phosphate. Acyl-[acyl-carrier protein] + Orthophosphate <=> Acyl phosphate + Acyl-carrier protein (R12240, EC 2.3.1.274). Catalysed by phosphate acyltransferase: WQG_4420.
  (R)-Lipoate <=> Lipoylprotein. ATP + (R)-Lipoate + Glycine cleavage system H <=> Lipoylprotein + AMP + Diphosphate (R12433, EC 6.3.1.20). Catalysed by lipoate---protein ligase: WQG_2530.
  Dihydrolipoate <=> Dihydrolipoyl-AMP. ATP + Dihydrolipoate <=> Dihydrolipoyl-AMP + Diphosphate (R12434). Catalysed by lipoate---protein ligase: WQG_2530.
  Acyl-[acyl-carrier protein] + Malonyl-[acyl-carrier protein] <=> 3-Oxoacyl-[acyl-carrier protein] + CO2 + Acyl-carrier protein (R02768, EC 2.3.1.179, 2.3.1.41). Catalysed by 3-oxoacyl-[acyl-carrier-protein] synthase I: WQG_19220, WQG_22010; 3-oxoacyl-[acyl-carrier-protein] synthase II: WQG_21980.

## Other genes on the map
  WQG_120: F0F1-type ATP synthase, alpha subunit [K02108]
  WQG_140: ATP synthase subunit b [K02109]
  WQG_130: ATP synthase subunit c [K02110]
  WQG_160: ATP synthase subunit alpha [K02111; EC 7.1.2.2, 7.2.2.1]
  WQG_180: ATP synthase subunit beta [K02112; EC 7.1.2.2, 7.2.2.1]
  WQG_150: ATP synthase subunit delta [K02113]
  WQG_190: ATP synthase epsilon chain [K02114]
  WQG_170: ATP synthase gamma chain [K02115]
  WQG_19860: Glucosamine-6-phosphate deaminase [K02564; EC 3.5.99.6]
  WQG_21060: Lipopolysaccharide heptosyltransferase 1 [K02841; EC 2.4.99.23]
  WQG_20680: ADP-heptose--LPS heptosyltransferase 2 [K02843; EC 2.4.99.24]
  WQG_15990: hypothetical protein [K02847; EC 2.4.99.26]
  WQG_5460: Penicillin-binding protein 3 [K03587; EC 3.4.16.4]
  WQG_9840: Monofunctional biosynthetic peptidoglycan transglycosylase [K03814; EC 2.4.99.28]
  WQG_21220: Penicillin-binding protein 1B [K05365; EC 2.4.99.28, 3.4.16.4]
  WQG_18070: Penicillin-binding protein 1A [K05366; EC 2.4.99.28, 3.4.16.4]
  WQG_22580: Penicillin-binding protein 2 [K05515; EC 3.4.16.4]
  WQG_22550: D-alanyl-D-alanine carboxypeptidase dacA [K07258; EC 3.4.16.4]
  WQG_11660: Cytochrome c-type protein TorY [K07821]

## Modules complete in this genome
  Valine/isoleucine biosynthesis, pyruvate => valine / 2-oxobutanoate => isoleucine (M00019)
  Serine biosynthesis, glycerate-3P => serine (M00020)
  Cysteine biosynthesis, serine => cysteine (M00021)
  Shikimate pathway, phosphoenolpyruvate + erythrose-4P => chorismate (M00022)
  Tryptophan biosynthesis, chorismate => tryptophan (M00023)
  Tetrahydrofolate biosynthesis, GTP => THF (M00126)
  Fumarate reductase, prokaryotes (M00150)
  Histidine biosynthesis, PRPP => histidine (M00026)
  Ornithine biosynthesis, glutamate => ornithine (M00028)
  De novo purine biosynthesis, PRPP + glutamine => IMP (M00048)
  Adenine ribonucleotide biosynthesis, IMP => ADP,ATP (M00049)
  Guanine ribonucleotide biosynthesis, IMP => GDP,GTP (M00050)
  Pyrimidine ribonucleotide biosynthesis, UMP => UDP/UTP,CDP/CTP (M00052)
  Deoxyribonucleotide biosynthesis, ADP/GDP/CDP/UDP => dATP/dGTP/dCTP/dUTP (M00053)
  beta-Oxidation, acyl-CoA synthesis (M00086)
  KDO2-lipid A biosynthesis, Raetz pathway, LpxL-LpxM type (M00060)
  CMP-KDO biosynthesis, ribulose-5P => CMP-KDO (M00063)
  ADP-LDmanHep biosynthesis, sedoheptulose-7P => ADP-LDmanHep (M00064)
  Citrate cycle, first carbon oxidation, oxaloacetate => 2-oxoglutarate (M00010)
  Citrate cycle, second carbon oxidation, 2-oxoglutarate => oxaloacetate (M00011)
  Glycolysis, core module involving three-carbon compounds (M00002)
  Gluconeogenesis, oxaloacetate => fructose-6P (M00003)
  Pentose phosphate pathway (Pentose phosphate cycle) (M00004)
  PRPP biosynthesis, ribose-5P => PRPP (M00005)
  Pentose phosphate pathway, oxidative phase, glucose-6P => ribulose-5P (M00006)
  Menaquinone biosynthesis, chorismate (+ polyprenyl-PP) => menaquinol (M00116)
  Ubiquinone biosynthesis, prokaryotes, chorismate (+ polyprenyl-PP) => ubiquinol (M00117)
  Pentose phosphate pathway, non-oxidative phase, fructose-6P => ribose-5P (M00007)
  Citrate cycle (TCA cycle, Krebs cycle) (M00009)
  Proline biosynthesis, glutamate => proline (M00015)
  Lysine biosynthesis, succinyl-DAP pathway, aspartate => lysine (M00016)
  Methionine biosynthesis, aspartate => homoserine => methionine (M00017)
  Threonine biosynthesis, aspartate => homoserine => threonine (M00018)
  Coenzyme A biosynthesis, pantothenate => CoA (M00120)
  Heme biosynthesis, plants and bacteria, glutamate => heme (M00121)
  Ascorbate degradation, ascorbate => D-xylulose-5P (M00550)
  Isoleucine biosynthesis, threonine => 2-oxobutanoate => isoleucine (M00570)
  F-type ATPase, prokaryotes and chloroplasts (M00157)
  Phosphate acetyltransferase-acetate kinase pathway, acetyl-CoA => acetate (M00579)
  Leucine biosynthesis, 2-oxoisovalerate => 2-oxoisocaproate (M00432)
  Fatty acid biosynthesis, initiation (M00082)
  Fatty acid biosynthesis, elongation (M00083)
  CAM (Crassulacean acid metabolism), dark (M00168)
  Pyruvate oxidation, pyruvate => acetyl-CoA (M00307)
  Phosphatidylethanolamine (PE) biosynthesis, PA => PS => PE (M00093)
  Arginine biosynthesis, ornithine => arginine (M00844)
  dTDP-L-Rha biosynthesis, Glc-1P => dTDP-L-Rha (M00793)
  Glycogen biosynthesis, glucose-1P => glycogen/starch (M00854)
  Lipoic acid biosynthesis, plants and bacteria, octanoyl-ACP => dihydrolipoyl-E2/H (M00881)
  Molybdenum cofactor biosynthesis, GTP => molybdenum cofactor (M00880)
  Pyrimidine deoxyribonucleotide biosynthesis, UDP => dTTP (M00938)
  Proline degradation, proline => glutamate (M00970)
  UDP-GlcNAc biosynthesis, prokaryotes, Fru-6P => UDP-GlcNAc (M00909)
  Pyridoxal phosphate biosynthesis, R5P + glyceraldehyde-3P + glutamine => pyridoxal-P (M00916)
  Thiamine salvage pathway, HMP/HET => TMP (M00899)
  UDP-MurNAc biosynthesis, Fru-6P => UDP-MurNAc (M00995)
  PreQ1 biosynthesis, GTP => 7-Aminomethyl-7-deazaguanine (M00988)
  UDP-ManNAcA biosynthesis, UDP-GlcNAc => UDP-ManNAcA (M01014)
  dTDP-D-Fuc4NAc biosynthesis, Glc-1P => dTDP-D-Fuc4NAc (M01025)

## Related pathways
  Glycolysis / Gluconeogenesis; Citrate cycle (TCA cycle); Pentose phosphate pathway; Pentose and glucuronate interconversions; Fructose and mannose metabolism; Galactose metabolism; Ascorbate and aldarate metabolism; Fatty acid biosynthesis; Fatty acid degradation; Ubiquinone and other terpenoid-quinone biosynthesis; Oxidative phosphorylation; Arginine biosynthesis; Purine metabolism; Pyrimidine metabolism; Alanine, aspartate and glutamate metabolism; Glycine, serine and threonine metabolism; Monobactam biosynthesis; Cysteine and methionine metabolism; Valine, leucine and isoleucine degradation; Valine, leucine and isoleucine biosynthesis; Lysine biosynthesis; Lysine degradation; Arginine and proline metabolism; Carbapenem biosynthesis; Histidine metabolism; Tyrosine metabolism; Phenylalanine metabolism; Benzoate degradation; Tryptophan metabolism; Phenylalanine, tyrosine and tryptophan biosynthesis; Novobiocin biosynthesis; beta-Alanine metabolism; Taurine and hypotaurine metabolism; Selenocompound metabolism; Cyanoamino acid metabolism; D-Amino acid metabolism; Glutathione metabolism; Starch and sucrose metabolism; Amino sugar and nucleotide sugar metabolism; Streptomycin biosynthesis; Polyketide sugar unit biosynthesis; Acarbose and validamycin biosynthesis; Lipopolysaccharide biosynthesis; O-Antigen nucleotide sugar biosynthesis; O-Antigen repeat unit biosynthesis; Exopolysaccharide biosynthesis; Peptidoglycan biosynthesis; Teichoic acid biosynthesis; Glycerolipid metabolism; Inositol phosphate metabolism; Glycerophospholipid metabolism; alpha-Linolenic acid metabolism; Pyruvate metabolism; Chloroalkane and chloroalkene degradation; Naphthalene degradation; Aminobenzoate degradation; Glyoxylate and dicarboxylate metabolism; Propanoate metabolism; Butanoate metabolism; C5-Branched dibasic acid metabolism; One carbon pool by folate; Methane metabolism; Carbon fixation by Calvin cycle; Other carbon fixation pathways; Thiamine metabolism; Riboflavin metabolism; Vitamin B6 metabolism; Nicotinate and nicotinamide metabolism; Pantothenate and CoA biosynthesis; Biotin metabolism; Lipoic acid metabolism; Folate biosynthesis; Porphyrin metabolism; Terpenoid backbone biosynthesis; Pinene, camphor and geraniol degradation; Nitrogen metabolism; Sulfur metabolism; Caprolactam degradation; Biosynthesis of various plant secondary metabolites; Biosynthesis of unsaturated fatty acids
